cis-vaccenate biosynthesis in an organism or community that the file does not name
Subsystem of GCA_900106755.1 (dienerlab/2026_strain_course), a genome-scale metabolic model of an organism or community that the file does not name. It holds 71 reactions and 11 genes.

1. Dodecanoyl-[acyl-carrier protein]:malonyl-CoA C-acyltransferase(decarboxylating, oxoacyl- and enoyl-reducing) (rxn05324_c0), EC 2.3.1.85, 2.3.1.86
   H+ + NADH + (2E)-Dodecenoyl-[acp] → NAD + Dodecanoyl-ACP  (cytosol)
   Genes: FNNN01000009_1_146 or FNNN01000015_1_56 or FNNN01000023_1_63 or FNNN01000042_1_7

2. dodecanoyl-[acyl-carrier-protein]:malonyl-[acyl-carrier-protein] C-acyltransferase (decarboxylating) (rxn05345_c0), EC 2.3.1.85, 2.3.1.86
   H+ + Dodecanoyl-ACP + Malonyl-acyl-carrierprotein- → CO2 + 3-oxotetradecanoyl-acp + ACP  (cytosol)
   Genes: FNNN01000001_1_358 or FNNN01000006_1_136 or FNNN01000009_1_146 or FNNN01000016_1_11 or FNNN01000023_1_63 or FNNN01000042_1_7

3. (3R)-3-Hydroxytetradecanoyl-[acyl-carrier-protein]:NADP+ oxidoreductase (rxn05342_c0), EC 2.3.1.85, 2.3.1.86
   NADP + HMA ⇌ H+ + NADPH + 3-oxotetradecanoyl-acp  (cytosol)
   Genes: FNNN01000009_1_146 or FNNN01000023_1_63 or FNNN01000042_1_7

4. Dodecanoyl-[acyl-carrier-protein] hydrolase (rxn06556_c0), EC 3.1.2.21
   H2O + Dodecanoyl-ACP → H+ + ACP + ddca  (cytosol)
   Genes: FNNN01000002_1_310 or FNNN01000003_1_92 or FNNN01000019_1_39

5. (3R)-3-Hydroxybutanoyl-[acyl-carrier-protein] hydro-lyase (rxn05329_c0), EC 4.2.1.59
   (R)-3-Hydroxybutanoyl-[acyl-carrier protein] → H2O + But-2-enoyl-[acyl-carrier protein]  (cytosol)
   Genes: FNNN01000028_1_4

6. Butyryl-[acyl-carrier protein]:malonyl-CoA C-acyltransferase(decarboxylating, oxoacyl- and enoyl-reducing) (rxn05322_c0), EC 2.3.1.85, 2.3.1.86
   H+ + NADH + But-2-enoyl-[acyl-carrier protein] → NAD + Butyryl-ACP  (cytosol)
   Genes: FNNN01000009_1_146 or FNNN01000015_1_56 or FNNN01000023_1_63 or FNNN01000042_1_7

7. butyryl-[acyl-carrier protein]:malonyl-[acyl-carrier-protein] C-acyltransferase (decarboxylating) (rxn05346_c0), EC 2.3.1.85, 2.3.1.86
   H+ + Butyryl-ACP + Malonyl-acyl-carrierprotein- → CO2 + 3-Oxohexanoyl-[acp] + ACP  (cytosol)
   Genes: FNNN01000001_1_358 or FNNN01000006_1_136 or FNNN01000009_1_146 or FNNN01000016_1_11 or FNNN01000023_1_63 or FNNN01000042_1_7

8. (3R)-3-Hydroxyhexanoyl-[acyl-carrier-protein]:NADP+ oxidoreductase (rxn05337_c0), EC 2.3.1.85, 2.3.1.86
   NADP + D-3-Hydroxyhexanoyl-[acp] ⇌ H+ + NADPH + 3-Oxohexanoyl-[acp]  (cytosol)
   Genes: FNNN01000009_1_146 or FNNN01000023_1_63 or FNNN01000042_1_7

9. 3-hydroxyacyl-[acyl-carrier-protein] dehydratase (n-C4:0) (rxn07981_c0), EC 4.2.1.59
   (R)-3-Hydroxyacyl-[acyl-carrier protein] ⇌ H2O + But-2-enoyl-[acyl-carrier protein]  (cytosol)
   Genes: FNNN01000028_1_4

10. (3R)-3-Hydroxybutanoyl-[acyl-carrier-protein] hydro-lyase (rxn05330_c0), EC 2.3.1.85, 2.3.1.86
   D-3-Hydroxyhexanoyl-[acp] ⇌ H2O + (2E)-Hexenoyl-[acp]  (cytosol)
   Genes: FNNN01000009_1_146 or FNNN01000023_1_63 or FNNN01000028_1_4 or FNNN01000042_1_7

11. Hexanoyl-[acyl-carrier protein]:malonyl-CoA C-acyltransferase(decarboxylating, oxoacyl- and enoyl-reducing) (rxn05326_c0), EC 2.3.1.85, 2.3.1.86
   H+ + NADH + (2E)-Hexenoyl-[acp] → NAD + Hexanoyl-ACP  (cytosol)
   Genes: FNNN01000009_1_146 or FNNN01000015_1_56 or FNNN01000023_1_63 or FNNN01000042_1_7

12. hexanoyl-[acyl-carrier protein]:malonyl-[acyl-carrier-protein] C-acyltransferase (decarboxylating) (rxn05350_c0), EC 2.3.1.85, 2.3.1.86
   H+ + Hexanoyl-ACP + Malonyl-acyl-carrierprotein- → CO2 + 3-oxooctanoyl-acp + ACP  (cytosol)
   Genes: FNNN01000001_1_358 or FNNN01000006_1_136 or FNNN01000009_1_146 or FNNN01000016_1_11 or FNNN01000023_1_63 or FNNN01000042_1_7

13. (3R)-3-Hydroxyoctanoyl-[acyl-carrier-protein]:NADP+ oxidoreductase (rxn05341_c0), EC 2.3.1.85, 2.3.1.86
   NADP + (R)-3-Hydroxyoctanoyl-[acyl-carrier protein] ⇌ H+ + NADPH + 3-oxooctanoyl-acp  (cytosol)
   Genes: FNNN01000009_1_146 or FNNN01000023_1_63 or FNNN01000042_1_7

14. (3R)-3-Hydroxypalmitoyl-[acyl-carrier-protein] hydro-lyase (rxn05332_c0), EC 2.3.1.85, 2.3.1.86
   R-3-hydroxypalmitoyl-acyl-carrierprotein- ⇌ H2O + (2E)-Hexadecenoyl-[acp]  (cytosol)
   Genes: FNNN01000009_1_146 or FNNN01000023_1_63 or FNNN01000028_1_4 or FNNN01000042_1_7

15. Hexadecanoyl-[acyl-carrier protein]:malonyl-CoA C-acyltransferase(decarboxylating, oxoacyl- and enoyl-reducing) (rxn05328_c0), EC 2.3.1.85, 2.3.1.86
   H+ + NADH + (2E)-Hexadecenoyl-[acp] → NAD + hexadecanoyl-acp  (cytosol)
   Genes: FNNN01000009_1_146 or FNNN01000015_1_56 or FNNN01000023_1_63 or FNNN01000042_1_7

16. trans hexadecenoyl-[acp] reductase (rxn08392_c0), EC 1.3.1.9
   H+ + NADH + (2E)-Hexadecenoyl-[acp] → NAD + Palmitoyl-ACP  (cytosol)
   Genes: FNNN01000015_1_56

17. (3R)-3-Hydroxybutanoyl-[acyl-carrier-protein] hydro-lyase (rxn05334_c0), EC 2.3.1.85, 2.3.1.86
   (R)-3-Hydroxyoctanoyl-[acyl-carrier protein] → H2O + (2E)-Octenoyl-[acp]  (cytosol)
   Genes: FNNN01000009_1_146 or FNNN01000023_1_63 or FNNN01000028_1_4 or FNNN01000042_1_7

18. Octanoyl-[acyl-carrier protein]:malonyl-CoA C-acyltransferase(decarboxylating, oxoacyl- and enoyl-reducing) (rxn05325_c0), EC 2.3.1.85, 2.3.1.86
   H+ + NADH + (2E)-Octenoyl-[acp] → NAD + Octanoyl-ACP  (cytosol)
   Genes: FNNN01000009_1_146 or FNNN01000015_1_56 or FNNN01000023_1_63 or FNNN01000042_1_7

19. Octanoyl-[acyl-carrier protein]:malonyl-[acyl-carrier-protein] C-acyltransferase (decarboxylating) (rxn05343_c0), EC 2.3.1.85, 2.3.1.86
   H+ + Octanoyl-ACP + Malonyl-acyl-carrierprotein- → CO2 + 3-oxodecanoyl-acp + ACP  (cytosol)
   Genes: FNNN01000001_1_358 or FNNN01000006_1_136 or FNNN01000009_1_146 or FNNN01000016_1_11 or FNNN01000023_1_63 or FNNN01000042_1_7

20. (3R)-3-Hydroxydecanoyl-[acyl-carrier-protein]:NADP+ oxidoreductase (rxn05338_c0), EC 2.3.1.85, 2.3.1.86
   H+ + NADPH + 3-oxodecanoyl-acp → NADP + (R)-3-Hydroxydecanoyl-[acyl-carrier protein]  (cytosol)
   Genes: FNNN01000009_1_146 or FNNN01000023_1_63 or FNNN01000042_1_7

21. (3R)-3-Hydroxybutanoyl-[acyl-carrier-protein] hydro-lyase (rxn05333_c0), EC 2.3.1.85, 2.3.1.86
   (R)-3-Hydroxydecanoyl-[acyl-carrier protein] ⇌ H2O + (2E)-Decenoyl-[acp]  (cytosol)
   Genes: FNNN01000009_1_146 or FNNN01000023_1_63 or FNNN01000028_1_4 or FNNN01000042_1_7

22. Decanoyl-[acyl-carrier protein]:malonyl-CoA C-acyltransferase(decarboxylating, oxoacyl- and enoyl-reducing) (rxn05327_c0), EC 2.3.1.85, 2.3.1.86
   H+ + NADH + (2E)-Decenoyl-[acp] → NAD + Decanoyl-ACP  (cytosol)
   Genes: FNNN01000009_1_146 or FNNN01000015_1_56 or FNNN01000023_1_63 or FNNN01000042_1_7

23. Decanoyl-[acyl-carrier protein]:malonyl-[acyl-carrier-protein] C-acyltransferase (decarboxylating) (rxn05348_c0), EC 2.3.1.85, 2.3.1.86
   H+ + Decanoyl-ACP + Malonyl-acyl-carrierprotein- → CO2 + 3-oxododecanoyl-acp + ACP  (cytosol)
   Genes: FNNN01000001_1_358 or FNNN01000006_1_136 or FNNN01000009_1_146 or FNNN01000016_1_11 or FNNN01000023_1_63 or FNNN01000042_1_7

24. (3R)-3-Hydroxydodecanoyl-[acyl-carrier-protein]:NADP+ oxidoreductase (rxn05340_c0), EC 2.3.1.85, 2.3.1.86
   NADP + D-3-Hydroxydodecanoyl-[acp] ⇌ H+ + NADPH + 3-oxododecanoyl-acp  (cytosol)
   Genes: FNNN01000009_1_146 or FNNN01000023_1_63 or FNNN01000042_1_7

25. fatty-acyl-ACP hydrolase (rxn08433_c0), EC 3.1.2.14
   H2O + Decanoyl-ACP → H+ + ACP + Decanoate  (cytosol)

26. fatty-acyl-ACP hydrolase (rxn08438_c0), EC 3.1.2.14
   H2O + Octanoyl-ACP → H+ + ACP + octanoate  (cytosol)

27. (3R)-3-Hydroxypalmitoyl-[acyl-carrier-protein] hydro-lyase (rxn05335_c0), EC 2.3.1.85, 2.3.1.86
   HMA ⇌ H2O + (2E)-Tetradecenoyl-[acp]  (cytosol)
   Genes: FNNN01000009_1_146 or FNNN01000023_1_63 or FNNN01000028_1_4 or FNNN01000042_1_7

28. Tetradecanoyl-[acyl-carrier protein]:malonyl-CoA C-acyltransferase(decarboxylating, oxoacyl- and enoyl-reducing) (rxn05323_c0), EC 2.3.1.85, 2.3.1.86
   H+ + NADH + (2E)-Tetradecenoyl-[acp] → NAD + Myristoyl-ACP  (cytosol)
   Genes: FNNN01000009_1_146 or FNNN01000015_1_56 or FNNN01000023_1_63 or FNNN01000042_1_7

29. Tetradecanoyl-[acyl-carrier protein]:malonyl-[acyl-carrier-protein] C-acyltransferase (decarboxylating) (rxn05344_c0), EC 2.3.1.85, 2.3.1.86
   H+ + Myristoyl-ACP + Malonyl-acyl-carrierprotein- → CO2 + 3-oxohexadecanoyl-acp + ACP  (cytosol)
   Genes: FNNN01000001_1_358 or FNNN01000006_1_136 or FNNN01000009_1_146 or FNNN01000016_1_11 or FNNN01000023_1_63 or FNNN01000042_1_7

30. (3R)-3-Hydroxypalmitoyl-[acyl-carrier-protein]:NADP+ oxidoreductase (rxn05336_c0), EC 2.3.1.85, 2.3.1.86
   NADP + R-3-hydroxypalmitoyl-acyl-carrierprotein- ⇌ H+ + NADPH + 3-oxohexadecanoyl-acp  (cytosol)
   Genes: FNNN01000009_1_146 or FNNN01000023_1_63 or FNNN01000042_1_7

31. fatty-acyl-ACP hydrolase (rxn08434_c0), EC 3.1.2.14
   H2O + Myristoyl-ACP → H+ + ACP + Myristic acid  (cytosol)

32. (3R)-3-Hydroxybutanoyl-[acyl-carrier protein]:NADP+ oxidoreductase (rxn05339_c0), EC 2.3.1.85, 2.3.1.86
   NADP + (R)-3-Hydroxybutanoyl-[acyl-carrier protein] ⇌ H+ + NADPH + Acetoacetyl-ACP  (cytosol)
   Genes: FNNN01000009_1_146 or FNNN01000023_1_63 or FNNN01000042_1_7

33. Acyl-[acyl-carrier-protein]:malonyl-[acyl-carrier-protein] C-acyltransferase (decarboxylating) (rxn05347_c0), EC 2.3.1.85, 2.3.1.86
   H+ + Malonyl-acyl-carrierprotein- + Acetyl-ACP → CO2 + Acetoacetyl-ACP + ACP  (cytosol)
   Genes: FNNN01000001_1_358 or FNNN01000006_1_136 or FNNN01000009_1_146 or FNNN01000016_1_11 or FNNN01000023_1_63 or FNNN01000042_1_7

34. 4-methyl-3-oxo-hexanoyl-ACP:NADP+ oxidoreductase (rxn05360_c0), EC 1.1.1.100
   H+ + NADPH + 4-methyl-3-oxo-hexanoyl-ACP ⇌ NADP + 4-methyl-3-hydroxy-hexanoyl-ACP  (cytosol)

35. 6-methyl-3-oxo-octanoyl-ACP:NADP+ oxidoreductase (rxn05364_c0), EC 1.1.1.100
   H+ + NADPH + 6-methyl-3-oxo-octanoyl-ACP ⇌ NADP + 6-methyl-3-hydroxy-octanoyl-ACP  (cytosol)

36. 8-methyl-3-oxo-decanoyl-ACP:NADP+ oxidoreductase (rxn05368_c0), EC 1.1.1.100
   H+ + NADPH + 8-methyl-3-oxo-decanoyl-ACP ⇌ NADP + 8-methyl-3-hydroxy-decanoyl-ACP  (cytosol)

37. 10-methyl-3-oxo-dodecanoyl-ACP:NADP+ oxidoreductase (rxn05372_c0), EC 1.1.1.100
   H+ + NADPH + 10-methyl-3-oxo-dodecanoyl-ACP ⇌ NADP + 10-methyl-3-hydroxy-dodecanoyl-ACP  (cytosol)

38. 12-methyl-3-oxo-tetra-decanoyl-ACP:NADP+ oxidoreductase (rxn05376_c0), EC 1.1.1.100
   H+ + NADPH + 12-methyl-3-oxo-tetra-decanoyl-ACP ⇌ NADP + 12-methyl-3-hydroxy-tetra-decanoyl-ACP  (cytosol)

39. 14-methyl-3-oxo-hexa-decanoyl-ACP:NADP+ oxidoreductase (rxn05380_c0), EC 1.1.1.100
   H+ + NADPH + 14-methyl-3-oxo-hexa-decanoyl-ACP ⇌ NADP + 14-methyl-3-hydroxy-hexa-decanoyl-ACP  (cytosol)

40. 5-methyl-3-oxo-hexanoyl-ACP:NADP+ oxidoreductase (rxn05385_c0), EC 1.1.1.100
   H+ + NADPH + 5-methyl-3-oxo-hexanoyl-ACP ⇌ NADP + 5-methyl-3-hydroxy-hexanoyl-ACP  (cytosol)

41. 7-methyl-3-oxo-octanoyl-ACP:NADP+ oxidoreductase (rxn05389_c0), EC 1.1.1.100
   H+ + NADPH + 7-methyl-3-oxo-octanoyl-ACP ⇌ NADP + 7-methyl-3-hydroxy-octanoyl-ACP  (cytosol)

42. 9-methyl-3-oxo-decanoyl-ACP:NADP+ oxidoreductase (rxn05393_c0), EC 1.1.1.100
   H+ + NADPH + 9-methyl-3-oxo-decanoyl-ACP ⇌ NADP + 9-methyl-3-hydroxy-decanoyl-ACP  (cytosol)

43. 11-methyl-3-oxo-dodecanoyl-ACP:NADP+ oxidoreductase (rxn05397_c0), EC 1.1.1.100
   H+ + NADPH + 11-methyl-3-oxo-dodecanoyl-ACP ⇌ NADP + 11-methyl-3-hydroxy-dodecanoyl-ACP  (cytosol)

44. 13-methyl-3-oxo-tetra-decanoyl-ACP:NADP+ oxidoreductase (rxn05401_c0), EC 1.1.1.100
   H+ + NADPH + 13-methyl-3-oxo-tetra-decanoyl-ACP ⇌ NADP + 13-methyl-3-hydroxy-tetra-decanoyl-ACP  (cytosol)

45. 15-methyl-3-oxo-hexa-decanoyl-ACP:NADP+ oxidoreductase (rxn05405_c0), EC 1.1.1.100
   H+ + NADPH + 15-methyl-3-oxo-hexa-decanoyl-ACP ⇌ NADP + 15-methyl-3-hydroxy-hexa-decanoyl-ACP  (cytosol)

46. 4-methyl-3-oxo-pentanoyl-ACP:NADP+ oxidoreductase (rxn05410_c0), EC 1.1.1.100
   H+ + NADPH + 4-methyl-3-oxo-pentanoyl-ACP ⇌ NADP + 4-methyl-3-hydroxy-pentanoyl-ACP  (cytosol)

47. 6-methyl-3-oxo-heptanoyl-ACP:NADP+ oxidoreductase (rxn05414_c0), EC 1.1.1.100
   H+ + NADPH + 6-methyl-3-oxo-heptanoyl-ACP ⇌ NADP + 6-methyl-3-hydroxy-heptanoyl-ACP  (cytosol)

48. 8-methyl-3-oxo-nonanoyl-ACP:NADP+ oxidoreductase (rxn05418_c0), EC 1.1.1.100
   H+ + NADPH + 8-methyl-3-oxo-nonanoyl-ACP ⇌ NADP + 8-methyl-3-hydroxy-nonanoyl-ACP  (cytosol)

49. 10-methyl-3-oxo-undecanoyl-ACP:NADP+ oxidoreductase (rxn05422_c0), EC 1.1.1.100
   H+ + NADPH + 10-methyl-3-oxo-undecanoyl-ACP ⇌ NADP + 10-methyl-3-hydroxy-undecanoyl-ACP  (cytosol)

50. 12-methyl-3-oxo-tridecanoyl-ACP:NADP+ oxidoreductase (rxn05426_c0), EC 1.1.1.100
   H+ + NADPH + 12-methyl-3-oxo-tridecanoyl-ACP ⇌ NADP + 12-methyl-3-hydroxy-tridecanoyl-ACP  (cytosol)

51. 14-methyl-3-oxo-pentadecanoyl-ACP:NADP+ oxidoreductase (rxn05430_c0), EC 1.1.1.100
   H+ + NADPH + 14-methyl-3-oxo-pentadecanoyl-ACP ⇌ NADP + 14-methyl-3-hydroxy-pentadecanoyl-ACP  (cytosol)

52. 3-Hydroxyoctodecanoyl-ACP:NADP+ oxidoreductase (rxn05461_c0), EC 1.1.1.100
   H+ + NADPH + 3-Oxooctodecanoyl-ACP ⇌ NADP + 3-Hydroxyoctodecanoyl-ACP  (cytosol)

53. acyl-[acyl-carrier-protein]:NAD+ oxidoreductase (rxn05994_c0), EC 1.3.1.9
   H+ + NADH + trans-2,3-Dehydroacyl-[acyl-carrier protein] → NAD + Acyl-[acyl-carrier protein]  (cytosol)
   Genes: FNNN01000015_1_56

54. (3R)-3-Hydroxypalmitoyl-[acyl-carrier protein] hydro-lyase (rxn06698_c0), EC 4.2.1.59
   R-3-hydroxypalmitoyl-acyl-carrierprotein- ⇌ H2O + 2-Hexadecenoyl-[acyl-carrier protein]  (cytosol)
   Genes: FNNN01000028_1_4

55. rxn07579 (rxn07579_c0), EC 1.3.1.9
   H+ + NADH + (2E)-Octadecenoyl-[acp] → NAD + Stearoyl-[acyl-carrier protein]  (cytosol)
   Genes: FNNN01000015_1_56

56. RXN-9548 (rxn34724_c0), EC 3.1.2.14
   H2O + Stearoyl-[acyl-carrier protein] → H+ + ACP + ocdca  (cytosol)

57. 3-oxoacyl-[acyl-carrier-protein] reductase (n-C12:1) (rxn07987_c0), EC 1.1.1.100
   H+ + NADPH + 3-oxo-cis-dodec-5-enoyl-[acyl-carrier protein] ⇌ NADP + (R)-3-hydroxy-cis-dodec-5-enoyl-[acyl-carrier protein]  (cytosol)

58. 3-hydroxyacyl-[acyl-carrier-protein] dehydratase (n-C12:1) (rxn07976_c0), EC 4.2.1.59
   (R)-3-hydroxy-cis-dodec-5-enoyl-[acyl-carrier protein] → H2O + trans-3-cis-5-dodecenoyl-[acyl-carrier protein]  (cytosol)
   Genes: FNNN01000028_1_4

59. enoyl-[acyl-carrier-protein] reductase (NADH) (n-C12:1) (rxn08386_c0), EC 1.3.1.9
   H+ + NADH + trans-3-cis-5-dodecenoyl-[acyl-carrier protein] ⇌ NAD + cis-dodec-5-enoyl-[acyl-carrier protein]  (cytosol)
   Genes: FNNN01000015_1_56

60. 3-oxoacyl-[acyl-carrier-protein] reductase (n-C14:1) (rxn07989_c0), EC 1.1.1.100
   H+ + NADPH + 3-oxo-cis-myristol-7-eoyl-[acyl-carrier protein] ⇌ NADP + (R)-3-hydroxy-cis-myristol-7-eoyl-[acyl-carrier protein]  (cytosol)

61. 3-hydroxyacyl-[acyl-carrier-protein] dehydratase (n-C14:1) (rxn07977_c0), EC 4.2.1.59
   (R)-3-hydroxy-cis-myristol-7-eoyl-[acyl-carrier protein] → H2O + trans-3-cis-7-myristoleoyl-[acyl-carrier protein]  (cytosol)
   Genes: FNNN01000028_1_4

62. enoyl-[acyl-carrier-protein] reductase (NADH) (n-C14:1) (rxn08390_c0), EC 1.3.1.9
   H+ + NADH + trans-3-cis-7-myristoleoyl-[acyl-carrier protein] ⇌ NAD + Tetradecenoyl-ACP  (cytosol)
   Genes: FNNN01000015_1_56

63. 3-oxoacyl-[acyl-carrier-protein] reductase (n-C16:1) (rxn07991_c0), EC 1.1.1.100
   H+ + NADPH + 3-oxo-cis-palm-9-eoyl-[acyl-carrier protein] ⇌ NADP + (R)-3-hydroxy-cis-palm-9-eoyl-[acyl-carrier protein]  (cytosol)

64. 3-hydroxyacyl-[acyl-carrier-protein] dehydratase (n-C16:1) (rxn07978_c0), EC 4.2.1.59
   (R)-3-hydroxy-cis-palm-9-eoyl-[acyl-carrier protein] → H2O + trans-3-cis-9-palmitoleoyl-[acyl-carrier protein]  (cytosol)
   Genes: FNNN01000028_1_4

65. enoyl-[acyl-carrier-protein] reductase (NADH) (n-C16:1) (rxn08394_c0), EC 1.3.1.9
   H+ + NADH + trans-3-cis-9-palmitoleoyl-[acyl-carrier protein] ⇌ NAD + Hexadecenoyl-ACP  (cytosol)
   Genes: FNNN01000015_1_56

66. 3-oxoacyl-[acyl-carrier-protein] reductase (n-C18:0) (rxn07992_c0), EC 1.1.1.100
   H+ + NADPH + 3-Oxooctadecanoyl-[acyl-carrier protein] ⇌ NADP + R-3-Hydroxyoctadecanoyl-acyl-carrierprotein-  (cytosol)

67. 3-hydroxyacyl-[acyl-carrier-protein] dehydratase (n-C18:0) (rxn07979_c0), EC 4.2.1.59
   R-3-Hydroxyoctadecanoyl-acyl-carrierprotein- → H2O + trans-octadec-2-enoyl-[acyl-carrier protein]  (cytosol)
   Genes: FNNN01000028_1_4

68. 3-oxoacyl-[acyl-carrier-protein] reductase (n-C18:1) (rxn07993_c0), EC 1.1.1.100
   H+ + NADPH + 3-oxo-cis-vacc-11-enoyl-[acyl-carrier protein] ⇌ NADP + (R)-3-hydroxy-cis-vacc-11-enoyl-[acyl-carrier protein]  (cytosol)

69. 3-hydroxyacyl-[acyl-carrier-protein] dehydratase (n-C18:1) (rxn07980_c0), EC 4.2.1.59
   (R)-3-hydroxy-cis-vacc-11-enoyl-[acyl-carrier protein] → H2O + trans-3-cis-11-vacceoyl-[acyl-carrier protein]  (cytosol)
   Genes: FNNN01000028_1_4

70. enoyl-[acyl-carrier-protein] reductase (NADH) (n-C18:1) (rxn08398_c0), EC 1.3.1.9
   H+ + NADH + trans-3-cis-11-vacceoyl-[acyl-carrier protein] ⇌ NAD + Octadecenoyl-ACP  (cytosol)
   Genes: FNNN01000015_1_56

71. fatty-acyl-ACP hydrolase (rxn09456_c0), EC 3.1.2.14
   H2O + Octadecanoyl-ACP → H+ + ACP + ocdca  (cytosol)

Genes: FNNN01000009_1_146, FNNN01000015_1_56, FNNN01000023_1_63, FNNN01000042_1_7, FNNN01000028_1_4, FNNN01000001_1_358, FNNN01000006_1_136, FNNN01000016_1_11, FNNN01000002_1_310, FNNN01000003_1_92, FNNN01000019_1_39